Alanine, aspartate and glutamate metabolism in Buchnera aphidicola subsp. Acyrthosiphon pisum (strain APS)
Subsystem of Path2Models BMID000000141672, a genome-scale metabolic model of Buchnera aphidicola subsp. Acyrthosiphon pisum (strain APS). It holds 7 reactions and 18 genes.
The model assigns no subsystems; reactions are grouped by the KEGG pathway of their KEGG reaction, so a group may be only a fragment of its pathway. Arrows are two-way because the pipeline did not curate directions.

- AMP + fumarate(2-) ⇌ N(6)-(1,2-dicarboxylatoethyl)-AMP(4-) in the intracellular. N6-(1,2-dicarboxyethyl)AMP AMP-lyase (fumarate-forming) (EC 4.3.2.2), encoded by BU263 or MetaCyc_BU263_MONOMER.
- H(+) + IMP(2-) + L-aspartate(1-) + GTP ⇌ 2 H(+) + GDP(2-) + N(6)-(1,2-dicarboxylatoethyl)-AMP(4-) + phosphate in the intracellular. IMP:L-aspartate ligase (GDP-forming) (EC 6.3.4.4), encoded by BU566 or MetaCyc_BU566_MONOMER.
- H2O + 2 ATP + L-glutamine zwitterion + bicarbonate ⇌ 2 H(+) + carbamoyl phosphate(2-) + 2 ADP + L-glutamate + phosphate in the intracellular. hydrogen-carbonate:L-glutamine amido-ligase (ADP-forming, carbamate-phosphorylating) (EC 6.3.5.5), encoded by BU144 or BU145 or MetaCyc_BU144_MONOMER or MetaCyc_BU145_MONOMER.
- H(+) + N-carbamoyl-L-aspartate(2-) + phosphate ⇌ carbamoyl phosphate(2-) + L-aspartate(1-) in the intracellular. carbamoyl-phosphate:L-aspartate carbamoyltransferase (EC 2.1.3.2), encoded by BU369 or BU370 or MetaCyc_BU369_MONOMER or MetaCyc_BU370_MONOMER.
- H(+) + diphosphate(3-) + AMP + (N(omega)-L-arginino)succinate(1-) ⇌ L-citrulline zwitterion + ATP + L-aspartate(1-) in the intracellular. L-Citrulline:L-aspartate ligase (AMP-forming) (EC 6.3.4.5), encoded by BU050 or MetaCyc_BU050_MONOMER.
- L-glutamine zwitterion + beta-D-fructofuranose 6-phosphate(2-) ⇌ 2-ammonio-2-deoxy-D-glucopyranose 6-phosphate(1-) + L-glutamate in the intracellular. L-glutamine:D-fructose-6-phosphate isomerase (deaminating) (EC 2.6.1.16), encoded by BU026 or MetaCyc_BU026_MONOMER.
- L-argininium(1+) + fumarate(2-) ⇌ (N(omega)-L-arginino)succinate(1-) in the intracellular. 2-(Nomega-L-arginino)succinate arginine-lyase (fumarate-forming) (EC 4.3.2.1), encoded by BU051 or MetaCyc_BU051_MONOMER.